One subsystem of Arnold2014_fum2_Cntl_Loopless_100140 (HAHerrmann/FluxSamplingCol0Fum2), a genome-scale metabolic model of Arabidopsis thaliana: 7 reactions and 9 genes.

1. Glu synthase, EC 1.4.1.13
   NADPH + H+, proton + alpha-Ketoglutarate, 2-Oxoglutarate + Glutamine ⇌ 2 Glutamate + NADP+  (chloroplast)
   Genes: GLT1

2. Glnase_c, EC 3.5.1.2
   Glutamine + H2O, water → Ammonia + Glutamate  (cytosol)
   Genes: PDX2 Closed in the default model.

3. Glu dehydrogenase, EC 1.4.1.4
   NADP+ + H2O, water + Glutamate ⇌ Ammonia + alpha-Ketoglutarate, 2-Oxoglutarate + NADPH  (cytosol)
   Genes: AT1G51720

4. Glu synthase, EC 1.4.1.14
   NADH + Glutamine + H+, proton + alpha-Ketoglutarate, 2-Oxoglutarate → 2 Glutamate + NAD+  (chloroplast)
   Genes: GLT1 Closed in the default model.

5. Glu synthase (FeS-Fd), EC 1.4.7.1
   Glutamine + 2 H+, proton + alpha-Ketoglutarate, 2-Oxoglutarate + 2 Reduced ferredoxin → 2 Oxidized ferredoxin + 2 Glutamate  (chloroplast)
   Genes: GLU1 or GLU2

6. Glu dehydrogenase, EC 1.4.1.3
   H+, proton + NADH + Ammonia + alpha-Ketoglutarate, 2-Oxoglutarate → Glutamate + NAD+ + H2O, water  (mitochondrion)
   Genes: 6*(GDH1 or GDH2 or GDH3) Closed in the default model.

7. Glu dehydrogenase, EC 1.4.1.3
   H+, proton + Ammonia + NADPH + alpha-Ketoglutarate, 2-Oxoglutarate → Glutamate + NADP+ + H2O, water  (mitochondrion)
   Genes: 6*(GDH1 or GDH2 or GDH3) Closed in the default model.

Genes: GLT1, AT1G51720, PDX2, GLU1, GLU2, 6*, GDH1, GDH2, GDH3

Subsystem: glutamate synthesis